Biosynthesis of unsaturated fatty acids in Gardnerella vaginalis
Subsystem of 2702.525 (emmamglass/bacterialvaginosis_interactions), a genome-scale metabolic model of Gardnerella vaginalis. It holds 11 reactions and 2 genes.
The model file names no subsystems; reactions are grouped by the subsystem or pathway that their identifiers have in BiGG, VMH, KEGG or MetaCyc, so a group may be only a fragment of its pathway.
Identifiers like dwd:DSCW_59060 are KEGG genes, often of other species, which seem to stand in for this genome's matching genes.

1. rxn07573, EC 1.1.1.-
   3-Oxostearoyl-CoA + NADPH + H+ ⇌ 3-Hydroxystearoyl-CoA + NADP  (cytosol)
   Genes: dwd:DSCW_59060

2. rxn11714, EC 3.1.2.2
   (5Z,8Z,11Z,14Z,17Z)-Icosapentaenoyl-CoA + H2O → Eicosapentaenoic acid + CoA + H+  (cytosol)
   Genes: sper:EW093_07135

3. rxn11717, EC 3.1.2.2
   8,11,14-Icosatrienoyl-CoA + H2O → 8,11,14-Icosatrienoate + CoA + H+  (cytosol)
   Genes: sper:EW093_07135

4. Arachidoyl-Coa Hydrolase, EC 3.1.2.2
   Icosanoyl-CoA + H2O → Arachidic acid + CoA + H+  (cytosol)
   Genes: sper:EW093_07135

5. Oleoyl-CoA hydrolase, EC 3.1.2.-, 3.1.2.2
   Oleoyl-CoA + H2O → Oleate + CoA + H+  (cytosol)
   Genes: sper:EW093_07135

6. rxn11713, EC 3.1.2.2
   alpha-Linolenoyl-CoA + H2O → Linolenate + CoA + H+  (cytosol)
   Genes: sper:EW093_07135

7. Stearoyl-CoA hydrolase, EC 3.1.2.2
   strcoa + H2O → ocdca + CoA + H+  (cytosol)
   Genes: sper:EW093_07135

8. rxn11715, EC 3.1.2.2
   (4Z,7Z,10Z,13Z,16Z,19Z)-Docosahexaenoyl-CoA + H2O → Docosahexaenoic acid + CoA + H+  (cytosol)
   Genes: sper:EW093_07135

9. LINOLEOYL-RXN, EC 3.1.2.-, 3.1.2.2
   Linoleoyl-CoA + H2O → Linoleate + CoA + H+  (cytosol)
   Genes: sper:EW093_07135

10. rxn11716, EC 3.1.2.2
   gamma-Linolenoyl-CoA + H2O → Gamolenic acid + CoA + H+  (cytosol)
   Genes: sper:EW093_07135

11. R08183, EC 3.1.2.2
   Arachidonyl-CoA + H2O → Arachidonate + CoA + H+  (cytosol)
   Genes: sper:EW093_07135

Genes: dwd:DSCW_59060, sper:EW093_07135